One subsystem of AGORA2 Escherichia coli KTE197, a genome-scale metabolic model of Escherichia coli KTE197, version 2.01: 3 reactions and 2 genes.

reaction | equation | compartment | EC | gene rule | PMID
3-Hydroxy-OPC4-CoA :NAD+ Oxidoreductase | 3-Hydroxy-OPC4-CoA + NAD+ <=> 3-Oxo-OPC4-CoA + H+ + NADH | cytosol | - | A155_RS06830 or A155_RS21055 | -
3-Hydroxy-OPC6-CoA:NAD+ Oxidoreductase | 3-Hydroxy-OPC6-CoA + NAD+ <=> 3-Oxo-OPC6-CoA + H+ + NADH | cytosol | - | A155_RS21055 or A155_RS06830 | -
3-Hydroxy-OPC8-CoA:NAD+ Oxidoreductase | 3-Hydroxy-OPC8-CoA + NAD+ <=> 3-Oxo-OPC8-CoA + H+ + NADH | cytosol | - | A155_RS06830 or A155_RS21055 | -

Genes: A155_RS06830, A155_RS21055

Subsystem: Fatty acid biosynthesis